SRR9206427.asm1 (Gibbons-Lab/2021_microbiome_course_data): Cysteine Metabolism
Organism: an organism or community that the file does not name
17 reactions and 24 genes.
The model file names no subsystems; reactions are grouped by the subsystem or pathway that their identifiers have in BiGG, VMH, KEGG or MetaCyc, so a group may be only a fragment of its pathway.

reaction | equation | compartment | EC | gene rule | PMID
3SALATAi: 3-sulfino-alanine transaminase (irreversible) | 3-Sulfino-L-alanine + 2-Oxoglutarate + H+ ⇌ 3-Sulfinopyruvate + L-Glutamate | cytosol | 2.6.1.1 | k141_128_121 or k141_181_4 | -
AMPTASECG: Alanyl aminopeptidase (cys-gly) | Cys Gly + H2O → L-Cysteine + Glycine | cytosol | 3.4.11.1, 3.4.11.2, 3.4.11.23, 3.4.13.-, 3.4.13.18 | k141_177_102 or k141_381_2 or k141_407_22 or (k141_302_102 and k141_380_69) | -
CYSDS: Cysteine Desulfhydrase | L-Cysteine + H2O → Hydrogen sulfide + Ammonium + Pyruvate | cytosol | 4.4.1.1, 4.4.1.28, 4.4.1.8 | k141_128_43 or k141_144_125 or k141_479_100 | -
CYSS: Cysteine synthase | O-Acetyl-L-serine + Hydrogen sulfide → Acetate + L-Cysteine + H+ | cytosol | 2.5.1.47, 2.5.1.65 | k141_144_125 or k141_262_9 or k141_429_80 | -
CYSDSF: Cysteine desulfurase | L-Cysteine ⇌ L-Alanine + Sulfur | cytosol | - | k141_277_246 | -
CYSTA: Cysteine transaminase | 2-Oxoglutarate + L-Cysteine → L-Glutamate + Mercaptopyruvate | cytosol | 2.6.1.1, 2.6.1.3 | k141_128_121 or k141_181_4 | -
CYSS_2: Cysteine synthase | O-Acetyl-L-serine + Hydrogen sulfide → Acetate + L-Cysteine + H+ | cytosol | 2.5.1.47, 2.5.1.65 | k141_429_80 | -
ASPA2 | 3-Sulfino-L-alanine + 2-Oxoglutarate + H+ → 3-Sulfinopyruvate + L-Glutamate | cytosol | - | k141_181_4 | -
SADT2: Sulfate adenyltransferase | ATP + GTP + H2O + Sulfate → Adenosine 5'-phosphosulfate + GDP + Phosphate + Diphosphate | cytosol | 2.7.7.4 | k141_420_105 and k141_420_106 | -
ADSK: Adenylyl-sulfate kinase | Adenosine 5'-phosphosulfate + ATP → ADP + H+ + 3'-Phosphoadenylyl sulfate | cytosol | 2.7.1.25 | k141_420_105 or k141_420_107 or (k141_420_105 and k141_420_106) | -
PAPSR: Phosphoadenylyl-sulfate reductase (thioredoxin) | 3'-Phosphoadenylyl sulfate + Reduced thioredoxin → 2 H+ + Adenosine 3',5'-bisphosphate + Sulfite + Oxidized thioredoxin | cytosol | 1.8.4.8 | k141_216_111 or k141_303_2 or k141_74_24 | -
BPNT: 3',5'-bisphosphate nucleotidase | H2O + Adenosine 3',5'-bisphosphate → AMP + Phosphate | cytosol | 3.1.3.7, 3.1.3.97 | k141_420_109 | -
SULR: Sulfite reductase (NADPH2) | 5 H+ + 3 NADPH + Sulfite → 3 H2O + Hydrogen sulfide + 3 NADP+ | cytosol | 1.8.1.2 | k141_311_20 or k141_475_158 | -
SERAT: Serine O-acetyltransferase | Acetyl-CoA + L-Serine ⇌ O-Acetyl-L-serine + CoA | cytosol | 2.3.1.30 | k141_277_75 | -
AHSERL4: Cysteine synthase  Thiosulfate | O-Acetyl-L-serine + Reduced thioredoxin + Thiosulfate → Acetate + L-Cysteine + H+ + Sulfite + Oxidized thioredoxin | cytosol | 2.5.1.47, 2.5.1.49, 4.2.99.8 | k141_144_125 or k141_429_80 | -
SLCYSS: O-acetyl-L-serine sulfhydrylase | O-Acetyl-L-serine + Thiosulfate → Acetate + S-Sulfo-L-cysteine | cytosol | 2.5.1.47 | k141_177_85 or k141_262_9 or k141_429_80 | -
SCYSSL: S-sulfo-L-cysteine sulfite lyase | 2 Reduced glutathione + S-Sulfo-L-cysteine → L-Cysteine + Oxidized glutathione + H+ + Sulfite | cytosol | - | - | -